Ubiquinone and other terpenoid-quinone biosynthesis in Staphylococcus aureus A9765
Subsystem of AGORA2 Staphylococcus aureus A9765, a genome-scale metabolic model of Staphylococcus aureus A9765, version 2.01. It holds 23 reactions and 10 genes.

- 4-hydroxybenzoate + all-trans-Octaprenyl diphosphate → 3-Octaprenyl-4-hydroxybenzoate + Diphosphate in the cytosol. Hydroxybenzoate octaprenyltransferase (EC 2.5.1.39), no gene assigned.
- 3-Octaprenyl-4-hydroxybenzoate + proton → 2-Octaprenylphenol + Carbon dioxide in the cytosol. Octaprenyl-hydroxybenzoate decarboxylase (EC 4.1.1.-), no gene assigned.
- 2-Octaprenylphenol + 2 ATP + 3 Water + Nicotinamide adenine dinucleotide → 2-Octaprenyl-6-hydroxyphenol + 2 ADP + 3 proton + Nicotinamide adenine dinucleotide - reduced + 2 hydrogenphosphate in the cytosol. 2-Octaprenylphenol hydroxylase (anaerobic), no gene assigned.
- 2-Octaprenyl-6-hydroxyphenol + S-Adenosyl-L-methionine → 2-Octaprenyl-6-methoxyphenol + S-Adenosyl-L-homocysteine + proton in the cytosol. 2-octaprenyl-6-hydroxyphenol methylase (EC 2.1.1.222, 2.1.1.64), no gene assigned.
- 2-Octaprenyl-6-methoxyphenol + 2 ATP + 3 Water + Nicotinamide adenine dinucleotide → 2-Octaprenyl-6-methoxy-1,4-benzoquinol + 2 ADP + 3 proton + Nicotinamide adenine dinucleotide - reduced + 2 hydrogenphosphate in the cytosol. 2-octaprenyl-6-methoxyphenol hydroxylase (anaerobic) (EC 1.14.13.-), no gene assigned.
- 2-Octaprenyl-6-methoxy-1,4-benzoquinol + S-Adenosyl-L-methionine → 2-Octaprenyl-3-methyl-6-methoxy- 1,4-benzoquinol + S-Adenosyl-L-homocysteine + proton in the cytosol. 2-Octaprenyl-6-methoxy-benzoquinol methylase (EC 2.1.1.201), no gene assigned.
- 2-Octaprenyl-3-methyl-6-methoxy- 1,4-benzoquinol + 2 ATP + 3 Water + Nicotinamide adenine dinucleotide → 2-Octaprenyl-3-methyl-5-hydroxy-6-methoxy-1,4-benzoquinol + 2 ADP + 3 proton + Nicotinamide adenine dinucleotide - reduced + 2 hydrogenphosphate in the cytosol. 2-Octaprenyl-3-methyl-6-methoxy-1,4-benzoquinol hydroxylase (anaerobic) (EC 1.14.13.-), no gene assigned.
- 2-Octaprenyl-3-methyl-5-hydroxy-6-methoxy-1,4-benzoquinol + S-Adenosyl-L-methionine → S-Adenosyl-L-homocysteine + proton + Ubiquinol-8 in the cytosol. 3-Dimethylubiquinonol 3-methyltransferase (EC 2.1.1.64), no gene assigned.
- S-Adenosyl-L-homocysteine + Menaquinol 7 + Nicotinamide adenine dinucleotide phosphate → 2-Demethylmenaquinone 7 + S-Adenosyl-L-methionine + Nicotinamide adenine dinucleotide phosphate - reduced in the cytosol. S-adenosylmethione,2-demthylmenaquinone methyltransferase (menaquinone 7), no gene assigned.
- 2-Demethylmenaquinone 7 + Carbon dioxide + Nicotinamide adenine dinucleotide - reduced + Diphosphate → 1,4-Dihydroxy-2-naphthoate + all-trans-Heptaprenyl diphosphate + Nicotinamide adenine dinucleotide in the cytosol. 1,4-dihydroxy-2-naphthoate polyprenyltransferase (EC 2.5.1.74), no gene assigned.
- 1,4-Dihydroxy-2-naphthoate + all-trans-Octaprenyl diphosphate → 2-Demethylmenaquinone 8 + Carbon dioxide + proton + Diphosphate in the cytosol. 1,4-dihydroxy-2-naphthoate octaprenyltransferase, encoded by 553594.3.2024.peg.
- 2-Demethylmenaquinone 8 + S-Adenosyl-L-methionine ⇌ S-Adenosyl-L-homocysteine + proton + Menaquinone 8 in the cytosol. S-adenosylmethione:2-demthylmenaquinone methyltransferase (menaquinone 8), encoded by 553594.3.751.peg or 553594.3.2331.peg.
- 1,4-Dihydroxy-2-naphthoate + proton + all-trans-Octaprenyl diphosphate → 2-Demethylmenaquinol 8 + Carbon dioxide + Diphosphate in the cytosol. 1,4-dihydroxy-2-naphthoate octaprenyltransferase (EC 2.5.1.74), no gene assigned.
- 2-Demethylmenaquinol 8 + S-Adenosyl-L-methionine → S-Adenosyl-L-homocysteine + proton + Menaquinol 8 in the cytosol. S-adenosylmethione:2-demthylmenaquinole methyltransferase (menaquinone 8) (EC 2.1.1.163), no gene assigned.
- 2-Oxoglutarate + proton + Isochorismate ⇌ 2-Succinyl-6-hydroxy-2,4-cyclohexadiene-1-carboxylate + Carbon dioxide + Pyruvate in the cytosol. 2 succinyl 6 hydroxy 2 4 cyclohexadiene 1 carboxylate synthase (EC 4.2.99.20, 2.2.1.9), no gene assigned.
- 2-Succinyl-6-hydroxy-2,4-cyclohexadiene-1-carboxylate → Water + o-Succinylbenzoate in the cytosol. O-succinylbenzoate-CoA synthase (EC 4.2.1.-), encoded by SAPG_RS18870.
- ATP + Coenzyme A + o-Succinylbenzoate → AMP + Diphosphate + O-Succinylbenzoyl-CoA in the cytosol. o-succinylbenzoate-CoA ligase (EC 6.2.1.26), encoded by 553594.3.2778.peg.
- proton + O-Succinylbenzoyl-CoA → 1,4-Dihydroxy-2-naphthoyl-CoA + Water in the cytosol. 1,4-dihydroxy-2-naphthoyl-CoA synthase, encoded by SAPG_RS15285.
- 1,4-Dihydroxy-2-naphthoyl-CoA + Water → Coenzyme A + 1,4-Dihydroxy-2-naphthoate + proton in the cytosol. 1,4-dihydroxy-2-naphthoyl-CoA hydrolase, encoded by 553594.3.1235.peg.
- O-Succinylbenzoyl-CoA → Coenzyme A + 1,4-Dihydroxy-2-naphthoate in the cytosol. naphthoate synthase (EC 4.1.3.36), encoded by 553594.3.2028.peg.
- 4-hydroxybenzoate + Pyruvate ⇌ chorismate in the cytosol. 4-hydroxybenzoate:pyruvate ligase, reversible, no gene assigned.
- chorismate ⇌ Isochorismate in the cytosol. isochorismate synthase (EC 5.4.99.6), encoded by 553594.3.2025.peg.
- 2-Oxoglutarate + proton + Isochorismate → 2-Succinyl-5-enolpyruvyl-6-hydroxy-3-cyclohexene-1-carboxylate + Carbon dioxide in the cytosol. 2-succinyl-5-enolpyruvyl-6-hydroxy-3-cyclohexene-1-carboxylic-acid synthase (EC 2.2.1.9), encoded by 553594.3.2026.peg.

Genes: 553594.3.751.peg, 553594.3.2331.peg, 553594.3.2024.peg, SAPG_RS15285, 553594.3.2025.peg, 553594.3.1235.peg, 553594.3.2028.peg, 553594.3.2026.peg, 553594.3.2778.peg, SAPG_RS18870